DL (cumbof/muODE): thioredoxin pathway
Organism: an organism or community that the file does not name
3 reactions and 2 genes.

- H+ + NADPH + trdox → NADP + trdrd in the cytosol. NADPH:oxidized-thioredoxin oxidoreductase (EC 1.8.1.9), encoded by CP102280_1_2504 or CP102280_1_686. KEGG R02016; MetaNetX MNXR104766.
- NADPH + S-Glutathionyl-L-cysteine → GSH + NADP + L-Cysteine in the cytosol. L-cysteine,glutathione:NADP+ oxidoreductase (disulfide-forming) (EC 1.8.1.9), encoded by CP102280_1_2504 or CP102280_1_686. KEGG R00900; MetaNetX MNXR106738.
- 2 H+ + 2 NADPH + Methylselenic acid → 2 H2O + 2 NADP + Methaneselenol in the cytosol. methaneselenol:NADP+ oxidoreductase (EC 1.8.1.9), encoded by CP102280_1_2504 or CP102280_1_686.

Genes: CP102280_1_2504, CP102280_1_686